Unconfirmed_Organism:_Clostridioides_difficile_630_SEED_model (opencobra/COBRA.papers): Lipopolysaccharide biosynthesis
Organism: Clostridioides difficile 630
18 reactions and 2 genes.
The model file names no subsystems; reactions are grouped by the subsystem or pathway that their identifiers have in BiGG, VMH, KEGG or MetaCyc, so a group may be only a fragment of its pathway.

1. D glycero beta D manno heptose 7 phosphate aldose ketose isomerase, EC 5.3.1.28
   Sedoheptulose7-phosphate → D-Glycero-D-manno-heptose7-phosphate  (cytosol_0)
   Genes: unknown gene

2. ATP D glycero beta D manno heptose 7 phosphate 1 phosphotransferase, EC 2.7.1.167
   ATP + D-Glycero-D-manno-heptose7-phosphate → H+ + ADP + D-Glycero-D-manno-heptose1-7-bisphosphate  (cytosol_0)
   Genes: unknown gene

3. D glycero beta D manno heptose 1 7 bisphosphate 7 phosphohydrolase, EC 3.1.3.82
   D-Glycero-D-manno-heptose1-7-bisphosphate + H2O → Phosphate + D-Glycero-D-manno-heptose1-phosphate  (cytosol_0)
   Genes: unknown gene

4. ATP D glycero beta D manno heptose 1 phosphate adenylyltransferase, EC 2.7.7.70
   D-Glycero-D-manno-heptose1-phosphate + ATP → PPi + ADP-D-glycero-D-manno-heptose  (cytosol_0)
   Genes: unknown gene

5. ADP-D-glycero-D-manno-heptose 6-epimerase, EC 5.1.3.20
   ADP-D-glycero-D-manno-heptose → ADP-L-glycero-D-manno-heptose  (cytosol_0)
   Genes: unknown gene

6. 3 Hydroxytetradecanoly acyl carrier protein UDP N acetyl glucosamine 3 O 3 hydroxytetradecanoyltransferase, EC 2.3.1.129
   UDP-N-acetylglucosamine + H+ + HMA → UDP-3-O-(beta-hydroxymyristoyl)-N-acetylglucosamine + ACP  (cytosol_0)
   Genes: unknown gene

7. UDP 3 O 3R 3 hydroxymyristoyl N acetylglucosamine amidohydrolase, EC 3.5.1.108
   UDP-3-O-(beta-hydroxymyristoyl)-N-acetylglucosamine + H2O → Acetate + UDP-3-O-(beta-hydroxymyristoyl)-D-glucosamine  (cytosol_0)
   Genes: unknown gene

8. 3R 3 hydroxymyristoyl acyl carrier protein UDP 3 O 3R 3 hydroxymyristoyl alpha D glucosamine N acetyltransferase, EC 2.3.1.191
   HMA + UDP-3-O-(beta-hydroxymyristoyl)-D-glucosamine → UDP-2,3-bis(3-hydroxytetradecanoyl)glucosamine + ACP  (cytosol_0)
   Genes: unknown gene

9. UDP 2 3 bis3 hydroxytetradecanoylglucosamine 2 3 bis 3 hydroxytetradecanoyl alpha D glucosaminyl 1 phosphate 2 3 bis3 hydroxytetradecanoyl glucosaminyltransferase, EC 2.4.1.182
   UDP-2,3-bis(3-hydroxytetradecanoyl)glucosamine + Lipid X → UDP + Lipid A disaccharide  (cytosol_0)
   Genes: unknown gene

10. ATP 2 3 2 3 tetrakis3 hydroxytetradecanoyl D glucosaminyl beta D 1 6 glucosaminyl alpha phosphate 4 O phosphotransferase, EC 2.7.1.130
   ATP + Lipid A disaccharide → Lipid IV(A) + ADP + H+  (cytosol_0)
   Genes: unknown gene

11. CMP 3 deoxy D manno oct 2 ulosonate lipid IVA 3 deoxy D manno oct 2 ulosonate transferase, EC 2.4.99.12
   Lipid IV(A) + CMP-KDO → KDO-lipid IV(A) + H+ + CMP  (cytosol_0)
   Genes: unknown gene

12. CMP 3 deoxy D manno oct 2 ulosonate KDO lipid IVA 3 deoxy D manno oct 2 ulosonate transferase, EC 2.4.99.13
   CMP-KDO + KDO-lipid IV(A) → kdo2-lipid iva + H+ + CMP  (cytosol_0)
   Genes: unknown gene

13. Endotoxin Synthesis (lauroyl transferase), EC 2.3.1.-, 2.3.1.241
   kdo2-lipid iva + Dodecanoyl-ACP → ACP + Lauroyl-KDO2-lipid IV(A)  (cytosol_0)
   Genes: unknown gene

14. Endotoxin Synthesis (myristoyl transferase), EC 2.3.1.-
   Lauroyl-KDO2-lipid IV(A) + Myristoyl-ACP → ACP + kdo2-lipid a  (cytosol_0)
   Genes: unknown gene

15. UDP 2 3 bis3R 3 hydroxymyristoyl alpha D glucosamine 2 3 bis3R 3 hydroxymyristoyl beta D glucosaminyl 1 phosphate phosphohydrolase, EC 3.6.1.54
   H2O + UDP-2,3-bis(3-hydroxytetradecanoyl)glucosamine → UMP + 2 H+ + Lipid X  (cytosol_0)
   Genes: unknown gene

16. phosphoenolpyruvate D arabinose 5 phosphate C 1 carboxyvinyltransferase phosphate hydrolysing 2 carboxy 2 oxoethyl forming, EC 2.5.1.55, 4.1.2.16
   H2O + Phosphoenolpyruvate + D-Arabinose5-phosphate → Phosphate + 3-Deoxy-D-manno-octulosonate8-phosphate  (cytosol_0)
   Genes: unknown gene

17. 3-Deoxy-D-manno-octulosonate-8-phosphate 8-phosphohydrolase, EC 3.1.3.45
   H2O + 3-Deoxy-D-manno-octulosonate8-phosphate → KDO + Phosphate  (cytosol_0)
   Genes: unknown gene

18. CTP:3-deoxy-D-manno-octulosonate cytidylyltransferase, EC 2.7.7.38
   CTP + KDO → PPi + H+ + CMP-KDO  (cytosol_0)
   Genes: KNZ77_RS10455 [WP_003434000.1] or CDIF630_RS11910

Genes: KNZ77_RS10455, CDIF630_RS11910